Nitrogen metabolism in an organism or community that the file does not name
Subsystem of SRR9220434.asm1 (Gibbons-Lab/2021_microbiome_course_data), a genome-scale metabolic model of an organism or community that the file does not name. It holds 6 reactions and 4 genes.
The model file names no subsystems; reactions are grouped by the subsystem or pathway that their identifiers have in BiGG, VMH, KEGG or MetaCyc, so a group may be only a fragment of its pathway.

reaction | equation | compartment | EC | gene rule | PMID
ALLTN: Allantoinase | Allantoin + H2O → Allantoate + H+ | cytosol | 3.5.2.5 | k141_21_333 | -
H2CO3D: Carboxylic acid dissociation | CO2 + H2O ⇌ Carbonic acid | cytosol | - | k141_18_36 | -
NTRIR3pp: Nitrite Reductase (Ubiquinole-8, periplasm) | 2 H+ [periplasm] + Nitrite [periplasm] + 3 Ubiquinol-8 [cytosol] → 2 H2O [periplasm] + Ammonium [periplasm] + 3 Ubiquinone-8 [cytosol] | several | - | - | -
UGLYCH: Ureidoglycolate hydrolase | H2O + 2 H+ + (-)-Ureidoglycolate → CO2 + Glyoxylate + 2 Ammonium | cytosol | 3.5.1.116, 3.5.3.19 | - | -
GDH1: Glutamate dehydrogenase (NAD) | L-Glutamate + H2O + NAD+ ⇌ 2-Oxoglutarate + 2 H+ + NADH + Ammonia | cytosol | 1.4.1.2, 1.4.1.3, 1.4.1.4 | k141_18_30 | -
GLMS_syn: L-glutamate ferredoxin oxidoreductase | 2-Oxoglutarate + 2 Reduced ferredoxin + L-Glutamine + 2 H+ → 2 Oxidized ferredoxin + 2 L-Glutamate | cytosol | 1.4.7.1 | k141_21_321 | -